A KEGG organism pathway
Organism: Rhodococcus sp. WAY2 (Prokaryotes > Bacteria > Actinomycetota > Rhodococcus)
The steps and any description are KEGG's general ones. This genome's genes are matched to them by orthology.
Only part of this genome's gene assignments is listed here.

Reaction sequence 1:
1. UDP <=> dUDP. dUDP + Thioredoxin disulfide + H2O <=> Thioredoxin + UDP (R02018, EC 1.17.4.1). Catalysed by ribonucleoside-diphosphate reductase alpha chain: nrdE (GFS60_05649).
2. dUDP <=> dUTP. ATP + dUDP <=> ADP + dUTP (R02331, EC 2.7.4.6). Catalysed by nucleoside-diphosphate kinase: ndk (GFS60_02432).
3. dUTP => dUMP. dUTP + H2O <=> dUMP + Diphosphate (R02100, EC 3.6.1.23). Catalysed by dUTP diphosphatase: dut (GFS60_05926).
4. dUMP => dTMP. 5,10-Methylenetetrahydrofolate + dUMP + NADPH + H+ <=> Tetrahydrofolate + dTMP + NADP+ (R06613, EC 2.1.1.148). Catalysed by thymidylate synthase (FAD): thyX (GFS60_05839).
5. dTMP => dTDP. ATP + dTMP <=> ADP + dTDP (R02094, EC 2.7.4.9). Catalysed by dTMP kinase: tmk (GFS60_05533).
6. dTDP <=> dTTP. ATP + dTDP <=> ADP + dTTP (R02093, EC 2.7.4.6). Catalysed by nucleoside-diphosphate kinase: ndk.

Reaction sequence 2:
1. UMP <=> UDP. ATP + UMP <=> ADP + UDP (R00158, EC 2.7.4.22). Catalysed by uridylate kinase: pyrH (GFS60_05768).
2. UDP <=> UTP. ATP + UDP <=> ADP + UTP (R00156, EC 2.7.4.6). Catalysed by nucleoside-diphosphate kinase: ndk.
3. UTP => CTP. ATP + UTP + Ammonia <=> ADP + Orthophosphate + CTP (R00571, EC 6.3.4.2). Catalysed by CTP synthase: pyrG (GFS60_02839). Alternatively: ATP + UTP + L-Glutamine + H2O <=> ADP + Orthophosphate + CTP + L-Glutamate (R00573, EC 6.3.4.2). Catalysed by CTP synthase: pyrG.
4. CTP <=> CDP. ATP + CDP <=> ADP + CTP (R00570, EC 2.7.4.6). Catalysed by nucleoside-diphosphate kinase: ndk.

Reaction sequence 3 (genes listed for only part of it):
1. IMP => N6-(1,2-Dicarboxyethyl)-AMP. GTP + IMP + L-Aspartate <=> GDP + Orthophosphate + N6-(1,2-Dicarboxyethyl)-AMP (R01135, EC 6.3.4.4). Catalysed by adenylosuccinate synthase: purA (GFS60_04778).
2. N6-(1,2-Dicarboxyethyl)-AMP => AMP. N6-(1,2-Dicarboxyethyl)-AMP <=> Fumarate + AMP (R01083, EC 4.3.2.2). Catalysed by adenylosuccinate lyase: purB (GFS60_01205).
3. AMP <=> ADP. Reaction R00127 or R00333.
4. ADP <=> ATP. ATP + NDP <=> ADP + Nucleoside triphosphate (R00331, EC 2.7.4.6). Catalysed by nucleoside-diphosphate kinase: ndk.

Reaction sequence 4:
1. ADP => dADP. dADP + Thioredoxin disulfide + H2O <=> Thioredoxin + ADP (R02017, EC 1.17.4.1). Catalysed by ribonucleoside-diphosphate reductase alpha chain: nrdE.
2. dADP <=> dATP. ATP + dADP <=> ADP + dATP (R01137, EC 2.7.4.6). Catalysed by nucleoside-diphosphate kinase: ndk.
3. New starting compound: GDP => dGDP. dGDP + Thioredoxin disulfide + H2O <=> GDP + Thioredoxin (R02019, EC 1.17.4.1). Catalysed by ribonucleoside-diphosphate reductase alpha chain: nrdE.
4. dGDP <=> dGTP. ATP + dGDP <=> ADP + dGTP (R01857, EC 2.7.4.6). Catalysed by nucleoside-diphosphate kinase: ndk.
5. New starting compound: CDP => dCDP. dCDP + Thioredoxin disulfide + H2O <=> Thioredoxin + CDP (R02024, EC 1.17.4.1). Catalysed by ribonucleoside-diphosphate reductase alpha chain: nrdE.
6. dCDP <=> dCTP. ATP + dCDP <=> ADP + dCTP (R02326, EC 2.7.4.6). Catalysed by nucleoside-diphosphate kinase: ndk.
7. New starting compound: UDP <=> dUDP. Reaction R02018 (nrdE), as in step 1 of reaction sequence 1.
8. dUDP <=> dUTP. Reaction R02331 (ndk), as in step 2 of reaction sequence 1.

Reaction sequence 5 (genes listed for only part of it):
1. AMP => IMP. Reaction R00181.
2. IMP => Inosine. IMP + H2O <=> Inosine + Orthophosphate (R01126, EC 3.1.3.5). Catalysed by 5'/3'-nucleotidase: surE (GFS60_03461).
3. From the substrate of step 1: AMP => Adenosine. AMP + H2O <=> Adenosine + Orthophosphate (R00183, EC 3.1.3.5). Catalysed by 5'/3'-nucleotidase: surE.
4. Adenosine => Inosine. Adenosine + H2O <=> Inosine + Ammonia (R01560, EC 3.5.4.4). Catalysed by adenosine deaminase: add (GFS60_05459).
5. Inosine <=> Hypoxanthine. Reaction R01863.
6. Hypoxanthine => Xanthine. Hypoxanthine + NAD+ + H2O <=> Xanthine + NADH + H+ (R01768, EC 1.17.1.4). Catalysed by xanthine dehydrogenase YagR molybdenum-binding subunit: yagR (GFS60_03074); xanthine dehydrogenase YagS FAD-binding subunit: yagS (GFS60_03075); xanthine dehydrogenase YagT iron-sulfur-binding subunit: yagT (GFS60_03076).
7. Xanthine => Urate. Xanthine + NAD+ + H2O <=> Urate + NADH + H+ (R02103, EC 1.17.1.4). Catalysed by xanthine dehydrogenase YagR molybdenum-binding subunit: yagR; xanthine dehydrogenase YagS FAD-binding subunit: yagS; xanthine dehydrogenase YagT iron-sulfur-binding subunit: yagT.

Reaction sequence 6 (genes listed for only part of it):
1. IMP => Xanthosine 5'-phosphate. Reaction R01130.
2. Xanthosine 5'-phosphate => GMP. ATP + Xanthosine 5'-phosphate + Ammonia <=> AMP + Diphosphate + GMP (R01230, EC 6.3.5.2). Catalysed by GMP synthase (glutamine-hydrolysing): guaA (GFS60_05415). Alternatively: ATP + Xanthosine 5'-phosphate + L-Glutamine + H2O <=> AMP + Diphosphate + GMP + L-Glutamate (R01231, EC 6.3.5.2). Catalysed by GMP synthase (glutamine-hydrolysing): guaA.
3. GMP <=> GDP. Reaction R00332.
4. GDP <=> GTP. ATP + GDP <=> ADP + GTP (R00330, EC 2.7.4.6). Catalysed by nucleoside-diphosphate kinase: ndk.

Reaction sequence 7 (genes listed for only part of it):
1. GMP => Guanosine. GMP + H2O <=> Guanosine + Orthophosphate (R01227, EC 3.1.3.5). Catalysed by 5'/3'-nucleotidase: surE.
2. Guanosine <=> Guanine. Reaction R02147.
3. Guanine => Xanthine. Guanine + H2O <=> Xanthine + Ammonia (R01676, EC 3.5.4.3). Catalysed by guanine deaminase: guaD (GFS60_00832).
4. Xanthine => Urate. Reaction R02103 (yagR, yagS, yagT), as in step 7 of reaction sequence 5.

Further reactions:
- Adenine <=> AMP. AMP + Diphosphate <=> Adenine + 5-Phospho-alpha-D-ribose 1-diphosphate (R00190, EC 2.4.2.7). Catalysed by adenine phosphoribosyltransferase: apt (GFS60_05995).
- Adenine => Hypoxanthine. Adenine + H2O <=> Hypoxanthine + Ammonia (R01244, EC 3.5.4.2). Catalysed by adenine deaminase: add (GFS60_05237).
- GMP => IMP. IMP + Ammonia + NADP+ <=> GMP + NADPH + H+ (R01134, EC 1.7.1.7). Catalysed by GMP reductase: guaB (GFS60_03204).
- dGMP => Deoxyguanosine. dGMP + H2O <=> Deoxyguanosine + Orthophosphate (R01968, EC 3.1.3.5). Catalysed by 5'/3'-nucleotidase: surE.
- Uracil => UMP. UMP + Diphosphate <=> Uracil + 5-Phospho-alpha-D-ribose 1-diphosphate (R00966, EC 2.4.2.9). Catalysed by pyrimidine operon attenuation protein / uracil phosphoribosyltransferase: pyrR (GFS60_03347).
- UMP => Uridine. UMP + H2O <=> Uridine + Orthophosphate (R00963, EC 3.1.3.5). Catalysed by 5'/3'-nucleotidase: surE.
- Uridine => Uracil. Uridine + H2O <=> Uracil + D-Ribose (R01080, EC 3.2.2.3, 3.2.2.8). Catalysed by pyrimidine-specific ribonucleoside hydrolase: rihC (GFS60_06544).
- CMP => Cytidine. CMP + H2O <=> Cytidine + Orthophosphate (R00511, EC 3.1.3.5). Catalysed by 5'/3'-nucleotidase: surE.
- CMP <=> CDP. ATP + CMP <=> ADP + CDP (R00512, EC 2.7.4.25). Catalysed by CMP/dCMP kinase: cmk (GFS60_02846).
- Cytidine => Uridine. Cytidine + H2O <=> Uridine + Ammonia (R01878, EC 3.5.4.5). Catalysed by cytidine deaminase: cdd (GFS60_05457).
- Cytidine => Cytosine. Cytidine + H2O <=> Cytosine + D-Ribose (R02137, EC 3.2.2.8). Catalysed by pyrimidine-specific ribonucleoside hydrolase: rihC.
- dUMP => dUDP. ATP + dUMP <=> ADP + dUDP (R02098, EC 2.7.4.9). Catalysed by dTMP kinase: tmk.
- dUMP => Deoxyuridine. dUMP + H2O <=> Deoxyuridine + Orthophosphate (R02102, EC 3.1.3.5). Catalysed by 5'/3'-nucleotidase: surE.
- dCMP => Deoxycytidine. dCMP + H2O <=> Deoxycytidine + Orthophosphate (R01664, EC 3.1.3.5). Catalysed by 5'/3'-nucleotidase: surE.
- dCMP <=> dCDP. ATP + dCMP <=> ADP + dCDP (R01665, EC 2.7.4.25). Catalysed by CMP/dCMP kinase: cmk.
- Deoxycytidine => Deoxyuridine. Deoxycytidine + H2O <=> Deoxyuridine + Ammonia (R02485, EC 3.5.4.5). Catalysed by cytidine deaminase: cdd.
- dCTP => dUTP. dCTP + H2O <=> dUTP + Ammonia (R02325, EC 3.5.4.13). Catalysed by dCTP deaminase: dcd (GFS60_04573).
- dTMP => Thymidine. dTMP + H2O <=> Thymidine + Orthophosphate (R01569, EC 3.1.3.5). Catalysed by 5'/3'-nucleotidase: surE.
- Thymidine <=> Thymine. Thymidine + Orthophosphate <=> Thymine + 2-Deoxy-D-ribose 1-phosphate (R01570, EC 2.4.2.4). Catalysed by thymidine phosphorylase: deoA (GFS60_05458).
- dTTP => dTMP. dTTP + H2O <=> dTMP + Diphosphate (R11323, EC 3.6.1.9). Catalysed by nucleoside triphosphate diphosphatase: mazG (GFS60_05007).
- Adenosine <=> AMP. ATP + Adenosine <=> ADP + AMP (R00185, EC 2.7.1.20). Catalysed by adenosine kinase: adoK (GFS60_02625).
- Xanthosine 5'-phosphate => Xanthosine. Xanthosine 5'-phosphate + H2O <=> Xanthosine + Orthophosphate (R02719, EC 3.1.3.5). Catalysed by 5'/3'-nucleotidase: surE.
- ATP => AMP. ATP + H2O <=> AMP + Diphosphate (R00087, EC 3.6.1.9). Catalysed by nucleoside triphosphate diphosphatase: mazG.
- GTP => GMP. GTP + H2O <=> GMP + Diphosphate (R00426, EC 3.6.1.9). Catalysed by nucleoside triphosphate diphosphatase: mazG.
- UTP => UMP. UTP + H2O <=> UMP + Diphosphate (R00662, EC 3.6.1.9). Catalysed by nucleoside triphosphate diphosphatase: mazG.
- CTP => CMP. CTP + H2O <=> CMP + Diphosphate (R00515, EC 3.6.1.9). Catalysed by nucleoside triphosphate diphosphatase: mazG.
- XTP => Xanthosine 5'-phosphate. XTP + H2O <=> Xanthosine 5'-phosphate + Diphosphate (R02720, EC 3.6.1.66). Catalysed by XTP/dITP diphosphohydrolase: rdgB (GFS60_02340).
- dIDP <=> dITP. ATP + dIDP <=> ADP + dITP (R03530, EC 2.7.4.6). Catalysed by nucleoside-diphosphate kinase: ndk.
- dITP => 2'-Deoxyinosine 5'-phosphate. dITP + H2O <=> 2'-Deoxyinosine 5'-phosphate + Diphosphate (R03531, EC 3.6.1.66). Catalysed by XTP/dITP diphosphohydrolase: rdgB.
- 2'-Deoxyinosine 5'-phosphate => Deoxyinosine. 2'-Deoxyinosine 5'-phosphate + H2O <=> Deoxyinosine + Orthophosphate (R12958, EC 3.1.3.5). Catalysed by 5'/3'-nucleotidase: surE.
- IDP <=> ITP. ATP + IDP <=> ADP + ITP (R00722, EC 2.7.4.6). Catalysed by nucleoside-diphosphate kinase: ndk.
- dAMP => Deoxyadenosine. dAMP + H2O <=> Deoxyadenosine + Orthophosphate (R02088, EC 3.1.3.5). Catalysed by 5'/3'-nucleotidase: surE.
- Deoxyadenosine => Deoxyinosine. Deoxyadenosine + H2O <=> Deoxyinosine + Ammonia (R02556, EC 3.5.4.4). Catalysed by adenosine deaminase: add.

Name of this pathway: Nucleotide metabolism - Rhodococcus sp. WAY2
KEGG pathway rhwy01232
Class: Pathway map

Modules complete in this genome:
- Adenine ribonucleotide biosynthesis, IMP => ADP,ATP (M00049)
- Pyrimidine ribonucleotide biosynthesis, UMP => UDP/UTP,CDP/CTP (M00052)
- Pyrimidine deoxyribonucleotide biosynthesis, UDP => dTTP (M00938)
